BiGGr 562_20517: Membrane Lipid Metabolism
Organism: Escherichia coli (genome 562.20517)
43 reactions and 16 genes.

- FAD + stearoyl-CoA(4-) ⇌ FADH2(2-) + trans-2-octadecenoyl-CoA(4-) in the cytosol. Acyl-CoA dehydrogenase (octadecanoyl-CoA), encoded by EMLEAOCG_03258.
- FAD + palmitoyl-CoA(4-) ⇌ FADH2(2-) + (E)-hexadec-2-enoyl-CoA(4-) in the cytosol. Acyl-CoA dehydrogenase (hexadecanoyl-CoA), encoded by EMLEAOCG_03258.
- FAD + lauroyl-CoA(4-) ⇌ trans-dodec-2-enoyl-CoA(4-) + FADH2(2-) in the cytosol. Acyl-CoA dehydrogenase (dodecanoyl-CoA), encoded by EMLEAOCG_03258.
- (S)-3-hydroxylauroyl-CoA(4-) ⇌ trans-dodec-2-enoyl-CoA(4-) + H2O in the cytosol. 3-hydroxyacyl-CoA dehydratase (3-hydroxydodecanoyl-CoA) (EC 4.2.1.17, 4.2.1.74), encoded by EMLEAOCG_00690 or EMLEAOCG_04136.
- FAD + octanoyl-CoA(4-) ⇌ FADH2(2-) + trans-oct-2-enoyl-CoA(4-) in the cytosol. Acyl-CoA dehydrogenase (octanoyl-CoA), encoded by EMLEAOCG_03258.
- FAD + hexanoyl-CoA(4-) ⇌ FADH2(2-) + trans-hex-2-enoyl-CoA(4-) in the cytosol. Acyl-CoA dehydrogenase (hexanoyl-CoA), encoded by EMLEAOCG_03258.
- FAD + decanoyl-CoA(4-) ⇌ trans-dec-2-enoyl-CoA(4-) + FADH2(2-) in the cytosol. Acyl-CoA dehydrogenase (decanoyl-CoA), encoded by EMLEAOCG_03258.
- (S)-3-hydroxydecanoyl-CoA(4-) ⇌ trans-dec-2-enoyl-CoA(4-) + H2O in the cytosol. 3-hydroxyacyl-CoA dehydratase (3-hydroxydecanoyl-CoA) (EC 4.2.1.17, 4.2.1.74), encoded by EMLEAOCG_00690 or EMLEAOCG_04136.
- FAD + myristoyl-CoA(4-) ⇌ FADH2(2-) + trans-tetradec-2-enoyl-CoA(4-) in the cytosol. Acyl-CoA dehydrogenase (tetradecanoyl-CoA), encoded by EMLEAOCG_03258.
- crotonoyl-CoA(4-) + FADH2(2-) → FAD + butyryl-CoA(4-) in the cytosol. Acyl-CoA dehydrogenase (butanoyl-CoA), encoded by EMLEAOCG_01478.
- acetyl-CoA(4-) + butyryl-CoA(4-) ⇌ 3-oxohexanoyl-CoA(4-) + coenzyme A(4-) in the cytosol. acetyl-CoA C-acyltransferase (butanoyl-CoA) (r) (EC 2.3.1.16, 2.3.1.9), encoded by EMLEAOCG_00689 or EMLEAOCG_04137.
- 3-oxohexanoyl-CoA(4-) + hydron + NADH(2-) ⇌ (S)-3-hydroxyhexanoyl-CoA(4-) + NAD(1-) in the cytosol. 3-hydroxyacyl-CoA dehydrogenase (3-oxohexanoyl-CoA) (EC 1.1.1.211, 1.1.1.35), encoded by EMLEAOCG_04136 or EMLEAOCG_00690.
- (S)-3-hydroxyhexanoyl-CoA(4-) ⇌ H2O + trans-hex-2-enoyl-CoA(4-) in the cytosol. 3-hydroxyacyl-CoA dehydratase (3-hydroxyhexanoyl-CoA) (EC 4.2.1.17, 4.2.1.74), encoded by EMLEAOCG_00690 or EMLEAOCG_04136.
- 3-oxotetradecanoyl-CoA(4-) + hydron + NADH(2-) ⇌ (S)-3-hydroxytetradecanoyl-CoA(4-) + NAD(1-) in the cytosol. 3-hydroxyacyl-CoA dehydrogenase (3-oxotetradecanoyl-CoA) (EC 1.1.1.211, 1.1.1.35), encoded by EMLEAOCG_04136 or EMLEAOCG_00690.
- (S)-3-hydroxytetradecanoyl-CoA(4-) ⇌ H2O + trans-tetradec-2-enoyl-CoA(4-) in the cytosol. 3-hydroxyacyl-CoA dehydratase (3-hydroxytetradecanoyl-CoA) (EC 4.2.1.17, 4.2.1.74), encoded by EMLEAOCG_00690 or EMLEAOCG_04136.
- (9Z)-myristoleoyl-CoA(4-) ⇌ trans-tetradec-2-enoyl-CoA(4-) in the cytosol. 3-cis-2-trans-enoyl-CoA isomerase (EC 5.3.3.8), encoded by EMLEAOCG_04136.
- 3-oxodecanoyl-CoA(4-) + hydron + NADH(2-) ⇌ (S)-3-hydroxydecanoyl-CoA(4-) + NAD(1-) in the cytosol. 3-hydroxyacyl-CoA dehydrogenase (3-oxodecanoyl-CoA) (EC 1.1.1.211, 1.1.1.35), encoded by EMLEAOCG_04136 or EMLEAOCG_00690.
- 3-oxolauroyl-CoA(4-) + hydron + NADH(2-) ⇌ (S)-3-hydroxylauroyl-CoA(4-) + NAD(1-) in the cytosol. 3-hydroxyacyl-CoA dehydrogenase (3-oxododecanoyl-CoA) (EC 1.1.1.211, 1.1.1.35), encoded by EMLEAOCG_04136 or EMLEAOCG_00690.
- 3-oxopalmitoyl-CoA(4-) + hydron + NADH(2-) ⇌ (S)-3-hydroxypalmitoyl-CoA(4-) + NAD(1-) in the cytosol. 3-hydroxyacyl-CoA dehydrogenase (3-oxohexadecanoyl-CoA) (EC 1.1.1.211, 1.1.1.35), encoded by EMLEAOCG_00690 or EMLEAOCG_04136.
- (S)-3-hydroxypalmitoyl-CoA(4-) ⇌ H2O + (E)-hexadec-2-enoyl-CoA(4-) in the cytosol. 3-hydroxyacyl-CoA dehydratase (3-hydroxyhexadecanoyl-CoA) (EC 4.2.1.17, 4.2.1.74), encoded by EMLEAOCG_00690 or EMLEAOCG_04136.
- palmitoleoyl-CoA(4-) ⇌ (E)-hexadec-2-enoyl-CoA(4-) in the cytosol. 3-cis-2-trans-enoyl-CoA isomerase (EC 5.3.3.8), encoded by EMLEAOCG_04136.
- acetoacetyl-CoA(4-) + hydron + NADH(2-) ⇌ (S)-3-hydroxybutanoyl-CoA(4-) + NAD(1-) in the cytosol. 3-hydroxyacyl-CoA dehydrogenase (acetoacetyl-CoA) (EC 1.1.1.35), encoded by EMLEAOCG_04136 or EMLEAOCG_00690.
- (S)-3-hydroxybutanoyl-CoA(4-) ⇌ crotonoyl-CoA(4-) + H2O in the cytosol. 3-hydroxyacyl-CoA dehydratase (3-hydroxybutanoyl-CoA) (EC 4.2.1.150, 4.2.1.17, 4.2.1.55), encoded by EMLEAOCG_00690 or EMLEAOCG_04136.
- 3-oxooctanoyl-CoA(4-) + hydron + NADH(2-) ⇌ (S)-3-hydroxyoctanoyl-CoA(4-) + NAD(1-) in the cytosol. 3-hydroxyacyl-CoA dehydrogenase (3-oxooctanoyl-CoA) (EC 1.1.1.211, 1.1.1.35), encoded by EMLEAOCG_04136 or EMLEAOCG_00690.
- (S)-3-hydroxyoctanoyl-CoA(4-) ⇌ H2O + trans-oct-2-enoyl-CoA(4-) in the cytosol. 3-hydroxyacyl-CoA dehydratase (3-hydroxyoctanoyl-CoA) (EC 4.2.1.17, 4.2.1.74), encoded by EMLEAOCG_00690 or EMLEAOCG_04136.
- 3-oxooctadecanoyl-CoA(4-) + hydron + NADH(2-) ⇌ (3S)-3-hydroxyoctadecanoyl-CoA(4-) + NAD(1-) in the cytosol. 3-hydroxyacyl-CoA dehydrogenase (3-oxooctadecanoyl-CoA), peroxisomal (EC 1.1.1.35), encoded by EMLEAOCG_04136 or EMLEAOCG_00690.
- (3S)-3-hydroxyoctadecanoyl-CoA(4-) ⇌ H2O + trans-2-octadecenoyl-CoA(4-) in the cytosol. 3-hydroxyacyl-CoA dehydratase (3-hydroxyoctadecanoyl-CoA) (EC 4.2.1.134, 4.2.1.17), encoded by EMLEAOCG_00690 or EMLEAOCG_04136.
- oleoyl-CoA(4-) ⇌ trans-2-octadecenoyl-CoA(4-) in the cytosol. 3-cis-2-trans-enoyl-CoA isomerase (EC 5.3.3.8), encoded by EMLEAOCG_04136.
- Acyl carrier protein + malonyl-CoA(5-) ⇌ Malonyl-[acyl-carrier protein] + coenzyme A(4-) in the cytosol. Malonyl-CoA-ACP transacylase, encoded by EMLEAOCG_02206 and EMLEAOCG_02208.
- Acetyl-ACP + Malonyl-[acyl-carrier protein] + hydron → Acyl carrier protein + Acetoacetyl-ACP + CO2 in the cytosol. Beta-ketoacyl-ACP synthase, encoded by EMLEAOCG_00708 or EMLEAOCG_02205.
- Acyl carrier protein + acetyl-CoA(4-) ⇌ Acetyl-ACP + coenzyme A(4-) in the cytosol. Acetyl-CoA ACP transacylase, encoded by EMLEAOCG_02206 and EMLEAOCG_02209.
- acetyl-CoA(4-) + myristoyl-CoA(4-) ⇌ 3-oxopalmitoyl-CoA(4-) + coenzyme A(4-) in the cytosol. acetyl-CoA C-acyltransferase (tetradecanoyl-CoA) (r), encoded by EMLEAOCG_00689 or EMLEAOCG_04137.
- acetyl-CoA(4-) + hexanoyl-CoA(4-) ⇌ 3-oxooctanoyl-CoA(4-) + coenzyme A(4-) in the cytosol. acetyl-CoA C-acyltransferase (hexanoyl-CoA) (r) (EC 2.3.1.9), encoded by EMLEAOCG_00689 or EMLEAOCG_04137.
- acetyl-CoA(4-) + octanoyl-CoA(4-) ⇌ 3-oxodecanoyl-CoA(4-) + coenzyme A(4-) in the cytosol. acetyl-CoA C-acyltransferase (octanoyl-CoA) (r) (EC 2.3.1.16, 2.3.1.9), encoded by EMLEAOCG_00689 or EMLEAOCG_04137.
- acetyl-CoA(4-) + decanoyl-CoA(4-) ⇌ 3-oxolauroyl-CoA(4-) + coenzyme A(4-) in the cytosol. acetyl-CoA C-acyltransferase (decanoyl-CoA) (r) (EC 2.3.1.9), encoded by EMLEAOCG_04137 or EMLEAOCG_00689.
- acetyl-CoA(4-) + lauroyl-CoA(4-) ⇌ 3-oxotetradecanoyl-CoA(4-) + coenzyme A(4-) in the cytosol. acetyl-CoA C-acyltransferase (dodecanoyl-CoA) (r), encoded by EMLEAOCG_00689 or EMLEAOCG_04137.
- 2 acetyl-CoA(4-) ⇌ acetoacetyl-CoA(4-) + coenzyme A(4-) in the cytosol. acetyl-CoA C-acetyltransferase (EC 2.3.1.9), encoded by EMLEAOCG_00689 or EMLEAOCG_04137.
- 3-oxooctadecanoyl-CoA(4-) + coenzyme A(4-) ⇌ acetyl-CoA(4-) + palmitoyl-CoA(4-) in the cytosol. acetyl-CoA acyltransferase (hexadecanoyl-CoA), (r), encoded by EMLEAOCG_00689 or EMLEAOCG_04137.
- acetyl-CoA(4-) + ATP(4-) + hydrogencarbonate → ADP(3-) + hydron + malonyl-CoA(5-) + phosphate in the cytosol. acetyl-CoA carboxylase (EC 6.4.1.2), encoded by EMLEAOCG_00715 and EMLEAOCG_04815 and EMLEAOCG_04814 and EMLEAOCG_03320.
- Malonyl-[acyl-carrier protein] + hydron → Acetyl-ACP + CO2 in the cytosol. Malonyl-ACP decarboxylase, encoded by EMLEAOCG_00708.
- Malonyl-[acyl-carrier protein] + acetyl-CoA(4-) + hydron → Acetoacetyl-ACP + CO2 + coenzyme A(4-) in the cytosol. Beta-ketoacyl-ACP synthase (2), encoded by EMLEAOCG_02209.
- acetyl-CoA(4-) + oxalate(2-) ⇌ acetate + oxalyl-CoA(5-) in the cytosol. acetyl-CoA:oxalate CoA-transferase, encoded by EMLEAOCG_00635.
- FAD + butyryl-CoA(4-) → crotonoyl-CoA(4-) + FADH2(2-) in the cytosol. Acyl-CoA dehydrogenase (butanoyl-CoA), encoded by EMLEAOCG_03258.

Genes: EMLEAOCG_00690, EMLEAOCG_04136, EMLEAOCG_00715, EMLEAOCG_04815, EMLEAOCG_04814, EMLEAOCG_03320, EMLEAOCG_00708, EMLEAOCG_02205, EMLEAOCG_02206, EMLEAOCG_02208, EMLEAOCG_02209, EMLEAOCG_00689, EMLEAOCG_04137, EMLEAOCG_03258, EMLEAOCG_01478, EMLEAOCG_00635